AGORA2 Acinetobacter baumannii OIFC099: Vitamin B6 metabolism
Organism: Acinetobacter baumannii OIFC099
10 reactions and 8 genes.

1. Erythrose 4-phosphate dehydrogenase, EC 1.2.1.72
   D-Erythrose 4-phosphate + Water + Nicotinamide adenine dinucleotide ⇌ 4-Phospho-D-erythronate + 2 proton + Nicotinamide adenine dinucleotide - reduced  (cytosol)
   Genes: 903930.3.3385.peg

2. Erythronate 4-phosphate (4per) dehydrogenase, EC 1.1.1.290
   4-Phospho-D-erythronate + Nicotinamide adenine dinucleotide ⇌ proton + Nicotinamide adenine dinucleotide - reduced + 2-Oxo-3-hydroxy-4-phosphobutanoate  (cytosol)
   Genes: 903930.3.1684_3.peg

3. O-Phospho-4-hydroxy-L-threonine:2-oxoglutarate aminotransferase, EC 2.6.1.52
   L-glutamate + 2-Oxo-3-hydroxy-4-phosphobutanoate ⇌ 2-Oxoglutarate + O-Phospho-4-hydroxy-L-threonine  (cytosol)
   Genes: 903930.3.1660.peg

4. 4-Hydroxy-L-threonine synthase, EC 4.2.3.1
   Water + O-Phospho-4-hydroxy-L-threonine → 4-Hydroxy-L-threonine + hydrogenphosphate  (cytosol)
   Genes: ACIN5099_RS19600

5. NAD-dependent threonine 4-phosphate dehydrogenase, EC 1.1.1.262
   Nicotinamide adenine dinucleotide + O-Phospho-4-hydroxy-L-threonine ⇌ 2-Amino-3-oxo-4-phosphonooxybutyrate + proton + Nicotinamide adenine dinucleotide - reduced  (cytosol)
   Genes: 903930.3.1296_6.peg

6. pyridoxine 5-phosphate synthase, EC 2.6.99.2
   3-Amino-2-oxopropyl phosphate + 1-deoxy-D-xylulose 5-phosphate → 2 Water + proton + Pyridoxine 5-phosphate + hydrogenphosphate  (cytosol)
   Genes: 903930.3.1593.peg

7. Pyridoxine 5-Phosphate Oxidase, EC 1.4.3.5
   O2 + Pyridoxine 5-phosphate → Hydrogen peroxide + Pyridoxal 5-phosphate  (cytosol)
   Genes: 903930.3.1038.peg

8. pyridoxine 5-phosphate oxidase (anaerboic, EC 1.4.3.5
   Nicotinamide adenine dinucleotide + Pyridoxine 5-phosphate → proton + Nicotinamide adenine dinucleotide - reduced + Pyridoxal 5-phosphate  (cytosol)

9. Pyridoxine biosynthesis glutamine amidotransferase, EC 2.4.2.-
   Glyceraldehyde 3-phosphate + L-glutamine + D-ribulose 5-phosphate(2-) → L-glutamate + 3 Water + proton + hydrogenphosphate + Pyridoxal 5-phosphate  (cytosol)

10. Pyridoxamine 5-Phosphate Oxidase, EC 1.4.3.5
   Water + O2 + Pyridoxamine 5-phosphate → Hydrogen peroxide + Ammonium + Pyridoxal 5-phosphate  (cytosol)
   Genes: ACIN5099_RS09710